A KEGG organism pathway
Organism: Chryseobacterium cucumeris (Prokaryotes > Bacteria > Bacteroidota > Chryseobacterium)
Genes are placed on KEGG's reference pathway by orthology. The organism may not use every step.
Only part of this genome's gene assignments is listed here.

Reaction sequence 1:
Step 1: Pyruvate => (S)-2-Acetolactate. (S)-2-Acetolactate + CO2 <=> 2 Pyruvate (R00226, EC 2.2.1.6). Catalysed by acetolactate synthase I/II/III large subunit: ilvB (JNG87_15965).
Step 2: (S)-2-Acetolactate <=> 3-Hydroxy-3-methyl-2-oxobutanoic acid (R05071, EC 1.1.1.86). Catalysed by ketol-acid reductoisomerase: ilvC (JNG87_15955).
Step 3: 3-Hydroxy-3-methyl-2-oxobutanoic acid => (R)-2,3-Dihydroxy-3-methylbutanoate. (R)-2,3-Dihydroxy-3-methylbutanoate + NADP+ <=> 3-Hydroxy-3-methyl-2-oxobutanoic acid + NADPH + H+ (R04440, EC 1.1.1.86). Catalysed by ketol-acid reductoisomerase: ilvC.
- Alternative to steps 2-3: (S)-2-Acetolactate => (R)-2,3-Dihydroxy-3-methylbutanoate. (R)-2,3-Dihydroxy-3-methylbutanoate + NADP+ <=> (S)-2-Acetolactate + NADPH + H+ (R04439, EC 1.1.1.86). Catalysed by ketol-acid reductoisomerase: ilvC.
Step 4: (R)-2,3-Dihydroxy-3-methylbutanoate => 3-Methyl-2-oxobutanoic acid. (R)-2,3-Dihydroxy-3-methylbutanoate <=> 3-Methyl-2-oxobutanoic acid + H2O (R04441, EC 4.2.1.9). Catalysed by dihydroxy-acid dehydratase: ilvD (JNG87_15970).
Step 5: 3-Methyl-2-oxobutanoic acid <=> L-Valine. L-Valine + 2-Oxoglutarate <=> 3-Methyl-2-oxobutanoic acid + L-Glutamate (R01214, EC 2.6.1.42). Catalysed by branched-chain amino acid aminotransferase: JNG87_06870, ilvE (JNG87_15975).
Step 6: New starting compound: 2-Oxobutanoate => (S)-2-Aceto-2-hydroxybutanoate. Pyruvate + 2-Oxobutanoate <=> (S)-2-Aceto-2-hydroxybutanoate + CO2 (R08648, EC 2.2.1.6). Catalysed by acetolactate synthase I/II/III large subunit: ilvB.
Step 7: (S)-2-Aceto-2-hydroxybutanoate <=> (R)-3-Hydroxy-3-methyl-2-oxopentanoate (R05069, EC 1.1.1.86). Catalysed by ketol-acid reductoisomerase: ilvC.
Step 8: (R)-3-Hydroxy-3-methyl-2-oxopentanoate => (R)-2,3-Dihydroxy-3-methylpentanoate. (R)-2,3-Dihydroxy-3-methylpentanoate + NADP+ <=> (R)-3-Hydroxy-3-methyl-2-oxopentanoate + NADPH + H+ (R05068, EC 1.1.1.86). Catalysed by ketol-acid reductoisomerase: ilvC.
Step 9: (R)-2,3-Dihydroxy-3-methylpentanoate => (S)-3-Methyl-2-oxopentanoic acid. (R)-2,3-Dihydroxy-3-methylpentanoate <=> (S)-3-Methyl-2-oxopentanoic acid + H2O (R05070, EC 4.2.1.9). Catalysed by dihydroxy-acid dehydratase: ilvD.
Step 10: (S)-3-Methyl-2-oxopentanoic acid <=> L-Isoleucine. L-Isoleucine + 2-Oxoglutarate <=> (S)-3-Methyl-2-oxopentanoic acid + L-Glutamate (R02199, EC 2.6.1.42). Catalysed by branched-chain amino acid aminotransferase: JNG87_06870, ilvE.

Reaction sequence 2 (genes listed for only part of it):
Step 1: Oxaloacetate + Acetyl-CoA => Citrate. Reaction R00351.
Step 2: Citrate => Isocitrate. Reaction R01325 then R01900 or R01324.
Step 3: Isocitrate => 2-Oxoglutarate. Isocitrate + NADP+ <=> Oxalosuccinate + NADPH + H+ (R01899, EC 1.1.1.42). Catalysed by isocitrate dehydrogenase: JNG87_11575. Then: Oxalosuccinate <=> 2-Oxoglutarate + CO2 (R00268, EC 1.1.1.42). Catalysed by isocitrate dehydrogenase: JNG87_11575. Alternatively: Isocitrate + NADP+ <=> 2-Oxoglutarate + CO2 + NADPH + H+ (R00267, EC 1.1.1.42). Catalysed by isocitrate dehydrogenase: JNG87_11575.

Reaction sequence 3 (genes listed for only part of it):
Step 1: 3-Methyl-2-oxobutanoic acid + Acetyl-CoA => alpha-Isopropylmalate. Reaction R01213.
Step 2: alpha-Isopropylmalate => (2R,3S)-3-Isopropylmalate. alpha-Isopropylmalate <=> 2-Isopropylmaleate + H2O (R03968, EC 4.2.1.33). Catalysed by 3-isopropylmalate/(R)-2-methylmalate dehydratase large subunit: leuC (JNG87_18220); 3-isopropylmalate/(R)-2-methylmalate dehydratase small subunit: leuD (JNG87_18225). Then: (2R,3S)-3-Isopropylmalate <=> 2-Isopropylmaleate + H2O (R04001, EC 4.2.1.33). Catalysed by 3-isopropylmalate/(R)-2-methylmalate dehydratase large subunit: leuC; 3-isopropylmalate/(R)-2-methylmalate dehydratase small subunit: leuD.
Step 3: (2R,3S)-3-Isopropylmalate => 4-Methyl-2-oxopentanoate. (2R,3S)-3-Isopropylmalate + NAD+ <=> (2S)-2-Isopropyl-3-oxosuccinate + NADH + H+ (R04426, EC 1.1.1.85). Catalysed by 3-isopropylmalate dehydrogenase: leuB (JNG87_18230). Then: 4-Methyl-2-oxopentanoate + CO2 <=> (2S)-2-Isopropyl-3-oxosuccinate (R01652). Non-enzymatic.

Reaction sequence 4 (genes listed for only part of it):
Step 1: Pyruvate => (R)-2-Methylmalate. Reaction R07399.
Step 2: (R)-2-Methylmalate => 2-Methylmaleate. (R)-2-Methylmalate <=> 2-Methylmaleate + H2O (R03896, EC 4.2.1.35). Catalysed by 3-isopropylmalate/(R)-2-methylmalate dehydratase large subunit: leuC; 3-isopropylmalate/(R)-2-methylmalate dehydratase small subunit: leuD.
Step 3: 2-Methylmaleate => D-erythro-3-Methylmalate. 2-Methylmaleate + H2O <=> D-erythro-3-Methylmalate (R03898, EC 4.2.1.35). Catalysed by 3-isopropylmalate/(R)-2-methylmalate dehydratase large subunit: leuC; 3-isopropylmalate/(R)-2-methylmalate dehydratase small subunit: leuD.
Step 4: D-erythro-3-Methylmalate => 2-Oxobutanoate. 2-Oxobutanoate + CO2 + NADH + H+ <=> D-erythro-3-Methylmalate + NAD+ (R00994, EC 1.1.1.85). Catalysed by 3-isopropylmalate dehydrogenase: leuB.

Further reactions:
- N-Acetyl-L-glutamate => N-Acetyl-L-glutamate 5-phosphate. ATP + N-Acetyl-L-glutamate <=> ADP + N-Acetyl-L-glutamate 5-phosphate (R02649, EC 2.7.2.8). Catalysed by acetylglutamate kinase: argB (JNG87_10035).
- N-Acetylornithine => L-Ornithine. N-Acetylornithine + H2O <=> Acetate + L-Ornithine (R00669, EC 3.5.1.16). Catalysed by acetylornithine deacetylase: JNG87_10030.
- 4-Phospho-L-aspartate => L-Aspartate 4-semialdehyde. L-Aspartate 4-semialdehyde + Orthophosphate + NADP+ <=> 4-Phospho-L-aspartate + NADPH + H+ (R02291, EC 1.2.1.11). Catalysed by aspartate-semialdehyde dehydrogenase: JNG87_03580.
- Links 2-Oxoglutarate + L-Phenylalanine and L-Glutamate + Phenylpyruvate. L-Phenylalanine + 2-Oxoglutarate <=> Phenylpyruvate + L-Glutamate (R00694, EC 2.6.1.1). Catalysed by aspartate aminotransferase: JNG87_06760.
- Links 2-Oxoglutarate + L-Tyrosine and L-Glutamate + 3-(4-Hydroxyphenyl)pyruvate. L-Tyrosine + 2-Oxoglutarate <=> 3-(4-Hydroxyphenyl)pyruvate + L-Glutamate (R00734, EC 2.6.1.1). Catalysed by aspartate aminotransferase: JNG87_06760.
- 2-Oxoglutarate => Succinyl-CoA. 2-Oxoglutarate + CoA + NAD+ <=> Succinyl-CoA + CO2 + NADH + H+ (R08549, EC 1.2.1.105). Catalysed by dihydrolipoyl dehydrogenase: lpdA (JNG87_10265), lpdA (JNG87_12995), lpdA (JNG87_15155); 2-oxoglutarate dehydrogenase E2 component (dihydrolipoamide succinyltransferase): odhB (JNG87_20410).
- 2-Oxoadipate => Glutaryl-CoA. 2-Oxoadipate + CoA + NAD+ <=> Glutaryl-CoA + CO2 + NADH + H+ (R01933, EC 1.2.1.-). Catalysed by dihydrolipoyl dehydrogenase: lpdA; 2-oxoglutarate dehydrogenase E2 component (dihydrolipoamide succinyltransferase): odhB.
- Pyruvate => Acetyl-CoA. Pyruvate + CoA + NAD+ <=> Acetyl-CoA + CO2 + NADH + H+ (R00209, EC 1.2.1.104). Catalysed by pyruvate dehydrogenase E1 component subunit alpha: pdhA (JNG87_06465); dihydrolipoyl dehydrogenase: lpdA.
- 3-Methyl-2-oxobutanoic acid => 2-Methylpropanoyl-CoA. 3-Methyl-2-oxobutanoic acid + CoA + NAD+ <=> 2-Methylpropanoyl-CoA + CO2 + NADH + H+ (R01210, EC 1.2.1.25). Catalysed by dihydrolipoyl dehydrogenase: lpdA; 2-oxoisovalerate dehydrogenase E1 component: JNG87_11315.
- 2-Oxobutanoate <=> (S)-2-Aminobutanoate. (S)-2-Aminobutanoate + 2-Oxoglutarate <=> 2-Oxobutanoate + L-Glutamate (R10991, EC 2.6.1.42). Catalysed by branched-chain amino acid aminotransferase: JNG87_06870, ilvE.
- (S)-3-Methyl-2-oxopentanoic acid => (S)-2-Methylbutanoyl-CoA. (S)-3-Methyl-2-oxopentanoic acid + CoA + NAD+ <=> (S)-2-Methylbutanoyl-CoA + CO2 + NADH + H+ (R03171, EC 1.2.1.25). Catalysed by dihydrolipoyl dehydrogenase: lpdA; 2-oxoisovalerate dehydrogenase E1 component: JNG87_11315.
- Oxaloacetate <=> L-Aspartate. L-Aspartate + 2-Oxoglutarate <=> Oxaloacetate + L-Glutamate (R00355, EC 2.6.1.1). Catalysed by aspartate aminotransferase: JNG87_06760.
- alpha-Isopropylmalate => (2R,3S)-3-Isopropylmalate. (2R,3S)-3-Isopropylmalate <=> alpha-Isopropylmalate (R10170, EC 4.2.1.33). Catalysed by 3-isopropylmalate/(R)-2-methylmalate dehydratase large subunit: leuC; 3-isopropylmalate/(R)-2-methylmalate dehydratase small subunit: leuD.
- (2R,3S)-3-Isopropylmalate => 4-Methyl-2-oxopentanoate. (2R,3S)-3-Isopropylmalate + NAD+ <=> 4-Methyl-2-oxopentanoate + CO2 + NADH + H+ (R10052, EC 1.1.1.85). Catalysed by 3-isopropylmalate dehydrogenase: leuB.
- 4-Methyl-2-oxopentanoate <=> L-Leucine. L-Leucine + 2-Oxoglutarate <=> 4-Methyl-2-oxopentanoate + L-Glutamate (R01090, EC 2.6.1.42). Catalysed by branched-chain amino acid aminotransferase: JNG87_06870, ilvE.
- 4-Methyl-2-oxopentanoate => 3-Methylbutanoyl-CoA. 4-Methyl-2-oxopentanoate + CoA + NAD+ <=> 3-Methylbutanoyl-CoA + CO2 + NADH + H+ (R01651, EC 1.2.1.25). Catalysed by dihydrolipoyl dehydrogenase: lpdA; 2-oxoisovalerate dehydrogenase E1 component: JNG87_11315.
- 2-(2'-Methylthio)ethylmalic acid <=> 3-(2'-Methylthio)ethylmalic acid (R08620, EC 4.2.1.170). Catalysed by 3-isopropylmalate/(R)-2-methylmalate dehydratase large subunit: leuC.
- Links 2-Oxo-5-methylthiopentanoic acid and Homomethionine. 2-Oxo-5-methylthiopentanoic acid + L-Amino acid <=> Homomethionine + 2-Oxo acid (R08622, EC 2.6.1.-). Catalysed by branched-chain amino acid aminotransferase: JNG87_06870, ilvE.
- 2-(3'-Methylthio)propylmalic acid <=> 3-(3'-Methylthio)propylmalic acid (R08624, EC 4.2.1.170). Catalysed by 3-isopropylmalate/(R)-2-methylmalate dehydratase large subunit: leuC.
- Links 2-Oxo-6-methylthiohexanoic acid and Dihomomethionine. 2-Oxo-6-methylthiohexanoic acid + L-Amino acid <=> Dihomomethionine + 2-Oxo acid (R08626, EC 2.6.1.-). Catalysed by branched-chain amino acid aminotransferase: JNG87_06870, ilvE.
- 2-(4'-Methylthio)butylmalic acid <=> 3-(4'-Methylthio)butylmalic acid (R08628, EC 4.2.1.170). Catalysed by 3-isopropylmalate/(R)-2-methylmalate dehydratase large subunit: leuC.
- 2-(5'-Methylthio)pentylmalic acid <=> 3-(5'-Methylthio)pentylmalic acid (R08634, EC 4.2.1.170). Catalysed by 3-isopropylmalate/(R)-2-methylmalate dehydratase large subunit: leuC.
- 2-(6'-Methylthio)hexylmalic acid <=> 3-(6'-Methylthio)hexylmalic acid (R08641, EC 4.2.1.170). Catalysed by 3-isopropylmalate/(R)-2-methylmalate dehydratase large subunit: leuC.
- 2-(7'-Methylthio)heptylmalic acid <=> 3-(7'-Methylthio)heptylmalic acid (R08645, EC 4.2.1.170). Catalysed by 3-isopropylmalate/(R)-2-methylmalate dehydratase large subunit: leuC.

Name of this pathway: 2-Oxocarboxylic acid metabolism - Chryseobacterium cucumeris
KEGG pathway ccuc01210
Class: Pathway map

Modules complete in this genome:
- Valine/isoleucine biosynthesis, pyruvate => valine / 2-oxobutanoate => isoleucine (M00019)
- Citrate cycle, first carbon oxidation, oxaloacetate => 2-oxoglutarate (M00010)
- Citrate cycle, second carbon oxidation, 2-oxoglutarate => oxaloacetate (M00011)
- Leucine biosynthesis, 2-oxoisovalerate => 2-oxoisocaproate (M00432)
